Lactobacillus casei strain DPC6800 (Tjmoutinho/Lactobacillus): Histidine metabolism
Organism: Lacticaseibacillus casei
15 reactions and 15 genes.
The model file names no subsystems; reactions are grouped by the subsystem or pathway that their identifiers have in BiGG, VMH, KEGG or MetaCyc, so a group may be only a fragment of its pathway.

1. 5-Amino-2-oxopentanoate:2-oxoglutarate aminotransferase, EC 2.6.1.9
   2-Oxoglutarate + L-histidinol-phosphate ⇌ L-Glutamate + imidazole acetol-phosphate  (cytosol)
   Genes: 1582__SBML_DOT/SBML_DOT__peg_._2491 or 1582__SBML_DOT/SBML_DOT__peg_._2501

2. N-Formyl-L-glutamate amidohydrolase, EC 3.5.1.68
   H2O + N-Formyl-L-glutamate ⇌ L-Glutamate + Formate  (cytosol)
   Genes: 1582__SBML_DOT/SBML_DOT__peg_._2618

3. N-Formimino-L-glutamate formiminohydrolase, EC 3.5.3.8
   L-Glutamate + Formamide → H2O + N-Formimino-L-glutamate  (cytosol)
   Genes: 1582__SBML_DOT/SBML_DOT__peg_._2824

4. 5-Formiminotetrahydrofolate:L-glutamate N-formiminotransferase, EC 2.1.2.5
   L-Glutamate + 5-Formiminotetrahydrofolate ⇌ Tetrahydrofolate + N-Formimino-L-glutamate  (cytosol)
   Genes: 1582__SBML_DOT/SBML_DOT__peg_._2698

5. N-Formyl-L-aspartate amidohydrolase, EC 3.5.1.15, 3.5.1.8
   H2O + N-Formyl-L-aspartate ⇌ L-Aspartate + Formate  (cytosol)
   Genes: 1582__SBML_DOT/SBML_DOT__peg_._1075

6. 1-(5-phospho-D-ribosyl)-ATP:diphosphate phospho-alpha-D-ribosyl-transferase, EC 2.4.2.17
   ATP + PRPP → PPi + H+ + Phosphoribosyl-ATP  (cytosol)
   Genes: 1582__SBML_DOT/SBML_DOT__peg_._2500

7. Phosphoribosyl-ATP pyrophosphohydrolase, EC 3.6.1.31
   H2O + Phosphoribosyl-ATP → PPi + 2 H+ + Phosphoribosyl-AMP  (cytosol)
   Genes: 1582__SBML_DOT/SBML_DOT__peg_._2492 and 1582__SBML_DOT/SBML_DOT__peg_._2493

8. 1-(5-phospho-D-ribosyl)-AMP 1,6-hydrolase, EC 3.5.4.19
   H2O + Phosphoribosyl-AMP ⇌ phosphoribosylformiminoaicar-phosphate  (cytosol)
   Genes: 1582__SBML_DOT/SBML_DOT__peg_._2492 and 1582__SBML_DOT/SBML_DOT__peg_._2493

9. N-(5'-Phospho-D-ribosylformimino)-5-amino-1- (5''-phospho-D-ribosyl)-4-imidazolecarboxamide ketol-isomerase, EC 5.3.1.16
   H+ + phosphoribosylformiminoaicar-phosphate ⇌ phosphoribulosylformimino-AICAR-phosphate  (cytosol)
   Genes: 1582__SBML_DOT/SBML_DOT__peg_._2495

10. Imidazole-glycerol-3-phosphate synthase, EC 2.4.2.-, 4.1.3.-, 4.3.2.10
   L-Glutamine + phosphoribulosylformimino-AICAR-phosphate → L-Glutamate + 2 H+ + D-erythro-imidazol-glycerol-phosphate + AICAR  (cytosol)
   Genes: 1582__SBML_DOT/SBML_DOT__peg_._2494

11. D-erythro-1-(Imidazol-4-yl)glycerol 3-phosphate hydro-lyase, EC 4.2.1.19
   D-erythro-imidazol-glycerol-phosphate → H2O + imidazole acetol-phosphate  (cytosol)
   Genes: 1582__SBML_DOT/SBML_DOT__peg_._2497

12. L-Histidinol-phosphate phosphohydrolase, EC 3.1.3.15
   H2O + L-histidinol-phosphate → Phosphate + L-Histidinol  (cytosol)
   Genes: 1582__SBML_DOT/SBML_DOT__peg_._1883

13. L-Histidinol:NAD+ oxidoreductase, EC 1.1.1.23
   NAD + L-Histidinol ⇌ NADH + H+ + L-Histidinal  (cytosol)
   Genes: 1582__SBML_DOT/SBML_DOT__peg_._2498 or 1582__SBML_DOT/SBML_DOT__peg_._2498

14. L-Histidinal:NAD+ oxidoreductase, EC 1.1.1.23
   H2O + NAD + L-Histidinal → NADH + 2 H+ + L-Histidine  (cytosol)
   Genes: 1582__SBML_DOT/SBML_DOT__peg_._2498 or 1582__SBML_DOT/SBML_DOT__peg_._2498

15. beta-Alanyl-N(pai)-methyl-L-histidine hydrolase, EC 3.4.13.20, 3.4.13.5
   H2O + Anserine ⇌ beta-Alanine + 1-Methylhistidine  (cytosol)
   Genes: 1582__SBML_DOT/SBML_DOT__peg_._3260